Valine, leucine and isoleucine biosynthesis in Pseudoalteromonas rubra
Subsystem of KBase model GCF_001482385.1, a genome-scale metabolic model of Pseudoalteromonas rubra. It holds 9 reactions and 7 genes.
The model file names no subsystems; reactions are grouped by the subsystem or pathway that their identifiers have in BiGG, VMH, KEGG or MetaCyc, so a group may be only a fragment of its pathway.

- H2O + Acetyl-CoA + 3-Methyl-2-oxobutanoate -> CoA + H+ + 2-Isopropylmalate in the cytosol. acetyl-CoA:3-methyl-2-oxobutanoate C-acetyltransferase (thioester-hydrolysing, carboxymethyl-forming) (EC 2.3.3.13, 4.1.3.12), encoded by AT705_RS10960. KEGG R01213.
- 2-Isopropylmalate <-> H2O + 2-Isopropylmaleate in the cytosol. 2-Isopropylmalate hydro-lyase (EC 4.2.1.33), encoded by AT705_RS10945 or AT705_RS10950 or (AT705_RS10950 and AT705_RS10945). KEGG R03968.
- 3-Isopropylmalate <-> H2O + 2-Isopropylmaleate in the cytosol. 3-Isopropylmalate hydro-lyase (EC 4.2.1.33), encoded by AT705_RS10945 or AT705_RS10950 or (AT705_RS10950 and AT705_RS10945). KEGG R04001.
- 2-Aceto-2-hydroxybutanoate <-> (R)-3-Hydroxy-3-methyl-2-oxopentanoate in the cytosol. (S)-2-Aceto-2-hydroxybutanoate:NADP+ oxidoreductase (isomerizing) (EC 1.1.1.86, 5.4.99.3), encoded by AT705_RS05890. KEGG R05069.
- NADP + 2,3-Dihydroxy-3-methylvalerate <-> NADPH + H+ + (R)-3-Hydroxy-3-methyl-2-oxopentanoate in the cytosol. (R)-2,3-Dihydroxy-3-methylpentanoate:NADP+ oxidoreductase (isomerizing) (EC 1.1.1.86), encoded by AT705_RS05890. KEGG R05068.
- NAD + 3-Isopropylmalate <-> NADH + H+ + 2-isopropyl-3-oxosuccinate in the cytosol. 3-Isopropylmalate:NAD+ oxidoreductase (EC 1.1.1.85), encoded by AT705_RS10955. KEGG R04426.
- H2O + NAD + L-Isoleucine <-> NADH + NH3 + H+ + 3MOP in the cytosol. L-Isoleucine:NAD+ oxidoreductase(deaminating) (EC 1.4.1.9), encoded by AT705_RS04895. KEGG R02196.
- 2,3-Dihydroxy-3-methylvalerate -> H2O + 3MOP in the cytosol. (R)-2,3-Dihydroxy-3-methylpentanoate hydro-lyase (EC 4.2.1.9), encoded by AT705_RS10550. KEGG R05070.
- NADP + 2,3-Dihydroxy-isovalerate <-> NADPH + H+ + 2-Oxo-3-hydroxyisovalerate in the cytosol. (R)-2,3-Dihydroxy-3-methylbutanoate:NADP+ oxidoreductase (isomerizing) (EC 1.1.1.86), encoded by AT705_RS05890. KEGG R04440.

Genes: AT705_RS10960, AT705_RS05890, AT705_RS10945, AT705_RS10950, AT705_RS10955, AT705_RS04895, AT705_RS10550